One subsystem of output_orthofinder_from_HS (PaulineGHG/aucomana), a genome-scale metabolic model of an organism or community that the file does not name: 4 reactions and 4 genes.

- a (3R)-3-hydroxydodecanoyl-[acp] + UDP-3-N-[(3R)-3-hydroxyhexanoyl]-α-3-amino-3-deoxy-D-glucosamine → UDP-2-N-[(3R)-3-hydroxydodecanoyl]-3-N-[(3R)-3-hydroxyhexanoyl]-α-3-amino-3-deoxy-D-glucosamine + a soluble [acyl-carrier protein] + H+ in the cytosol. UDP-3-O-[3-hydroxymyristoyl] glucosamine N-acyltransferase, encoded by SF0169.
- UDP-2-N-[(3R)-3-hydroxydodecanoyl]-3-N-[(3R)-3-hydroxyhexanoyl]-α-3-amino-3-deoxy-D-glucosamine + H2O → lipid X (Brucella) + UMP + 2 H+ in the cytosol. UDP-2,3-diacylglucosamine hydrolase, encoded by SF0455.
- lipid X (Brucella) + UDP-2-N-[(3R)-3-hydroxydodecanoyl]-3-N-[(3R)-3-hydroxyhexanoyl]-α-3-amino-3-deoxy-D-glucosamine → dephospho-lipid IVA (Brucella) + UDP + H+ in the cytosol. lipid-A-disaccharide synthase, encoded by SF0172.
- dephospho-lipid IVA (Brucella) + ATP → lipid IVA (Brucella) + ADP + H+ in the cytosol. tetraacyldisaccharide 4'-kinase, encoded by SF0911.

Genes: SF0169, SF0455, SF0172, SF0911

Subsystem: lipid IVA biosynthesis (2,3-diamino-2,3-dideoxy-D-glucopyranose-containing)